Fatty Acid Biosynthesis FASII in Shewanella amazonensis SB2B
Subsystem of Shewanella_amazonensis_SB2B_SEED_model (yw595/SEED), a genome-scale metabolic model of Shewanella amazonensis SB2B. It holds 27 reactions and 13 genes.

1. (3R)-3-Hydroxybutanoyl-[acyl-carrier-protein] hydro-lyase (rxn05333), EC 2.3.1.85
   (R)-3-Hydroxydecanoyl-[acyl-carrier protein] <=> H2O + (2E)-Decenoyl-[acp]  (cytosol)
   Genes: (peg.1082) or (peg.1516)

2. (3R)-3-Hydroxybutanoyl-[acyl-carrier-protein] hydro-lyase (rxn05330), EC 2.3.1.85
   D-3-Hydroxyhexanoyl-[acp] <=> H2O + (2E)-Hexenoyl-[acp]  (cytosol)
   Genes: (peg.1082) or (peg.1516)

3. (3R)-3-Hydroxyoctanoyl-[acyl-carrier-protein]:NADP+ oxidoreductase (rxn05341), EC 1.1.1.100
   NADP + (R)-3-Hydroxyoctanoyl-[acyl-carrier protein] <=> NADPH + H+ + 3-oxooctanoyl-acp  (cytosol)
   Genes: peg.1861

4. (3R)-3-Hydroxypalmitoyl-[acyl-carrier-protein] hydro-lyase (rxn05335), EC 2.3.1.85
   HMA <=> H2O + (2E)-Tetradecenoyl-[acp]  (cytosol)
   Genes: (peg.1082) or (peg.1516)

5. (3R)-3-Hydroxybutanoyl-[acyl-carrier-protein] hydro-lyase (rxn05334), EC 2.3.1.85
   (R)-3-Hydroxyoctanoyl-[acyl-carrier protein] <=> H2O + (2E)-Octenoyl-[acp]  (cytosol)
   Genes: (peg.1082) or (peg.1516)

6. (3R)-3-Hydroxytetradecanoyl-[acyl-carrier-protein]:NADP+ (rxn05342), EC 1.1.1.100
   NADP + HMA <=> NADPH + H+ + 3-oxotetradecanoyl-acp  (cytosol)
   Genes: peg.1861

7. (3R)-3-Hydroxyhexanoyl-[acyl-carrier-protein]:NADP+ oxidoreductase (rxn05337), EC 1.1.1.100
   NADP + D-3-Hydroxyhexanoyl-[acp] <=> NADPH + H+ + 3-Oxohexanoyl-[acp]  (cytosol)
   Genes: peg.1861

8. (3R)-3-Hydroxybutanoyl-[acyl-carrier protein]:NADP+ oxidoreductase (rxn05339), EC 1.1.1.100
   NADP + (R)-3-Hydroxybutanoyl-[acyl-carrier protein] <=> NADPH + H+ + Acetoacetyl-ACP  (cytosol)
   Genes: peg.1861

9. (3R)-3-Hydroxydecanoyl-[acyl-carrier-protein]:NADP+ oxidoreductase (rxn05338), EC 1.1.1.100
   NADP + (R)-3-Hydroxydecanoyl-[acyl-carrier protein] <=> NADPH + H+ + 3-oxodecanoyl-acp  (cytosol)
   Genes: peg.1861

10. (3R)-3-Hydroxypalmitoyl-[acyl-carrier-protein] hydro-lyase (rxn05332), EC 2.3.1.85
   R-3-hydroxypalmitoyl-acyl-carrierprotein- <=> H2O + (2E)-Hexadecenoyl-[acp]  (cytosol)
   Genes: (peg.1082) or (peg.1516)

11. (3R)-3-Hydroxybutanoyl-[acyl-carrier-protein] hydro-lyase (rxn05329), EC 4.2.1.58
   (R)-3-Hydroxybutanoyl-[acyl-carrier protein] <=> H2O + But-2-enoyl-[acyl-carrier protein]  (cytosol)
   Genes: (peg.1082) or (peg.1516)

12. (3R)-3-Hydroxydodecanoyl-[acyl-carrier-protein]:NADP+ oxidoreductase (rxn05340), EC 1.1.1.100
   NADP + D-3-Hydroxydodecanoyl-[acp] <=> NADPH + H+ + 3-oxododecanoyl-acp  (cytosol)
   Genes: peg.1861

13. (3R)-3-Hydroxybutanoyl-[acyl-carrier-protein] hydro-lyase (rxn05331), EC 2.3.1.85
   D-3-Hydroxydodecanoyl-[acp] <=> H2O + (2E)-Dodecenoyl-[acp]  (cytosol)
   Genes: (peg.1082) or (peg.1516)

14. (3R)-3-Hydroxypalmitoyl-[acyl-carrier-protein]:NADP+ oxidoreductase (rxn05336), EC 1.1.1.100
   NADP + R-3-hydroxypalmitoyl-acyl-carrierprotein- <=> NADPH + H+ + 3-oxohexadecanoyl-acp  (cytosol)
   Genes: peg.1861

15. Decanoyl-[acyl-carrier protein]:malonyl-[acyl-carrier-protein] (rxn05348), EC 2.3.1.41
   H+ + Decanoyl-ACP + Malonyl-acyl-carrierprotein- => CO2 + 3-oxododecanoyl-acp + ACP  (cytosol)
   Genes: (peg.1859 and peg.1863) or (peg.2022)

16. [Acyl-carrier-protein] 4'-pantetheine-phosphohydrolase (rxn06022), EC 3.1.4.14
   H2O + ACP <=> Phosphopantetheine + apo-ACP  (cytosol)
   Genes: peg.2063

17. CoA:apo-[acyl-carrier-protein] pantetheinephosphotransferase (rxn06023), EC 2.7.8.-, 2.7.8.7
   CoA + apo-ACP <=> Adenosine 3-5-bisphosphate + ACP  (cytosol)
   Genes: peg.833

18. acetyl-CoA:[acyl-carrier-protein] S-acetyltransferase (rxn05349), EC 2.3.1.180
   Acetyl-CoA + ACP <=> CoA + Acetyl-ACP  (cytosol)
   Genes: peg.1859 and peg.1863

19. Acyl-[acyl-carrier-protein]:malonyl-[acyl-carrier-protein] (rxn05347), EC 2.3.1.41
   H+ + Malonyl-acyl-carrierprotein- + Acetyl-ACP => CO2 + Acetoacetyl-ACP + ACP  (cytosol)
   Genes: (peg.1859 and peg.1863) or (peg.2022)

20. malonyl-ACP:[acyl-carrier-protein] transferase (rxn05465), EC 2.3.1.39
   Malonyl-CoA + ACP <=> CoA + Malonyl-acyl-carrierprotein-  (cytosol)
   Genes: peg.1862

21. butyryl-[acyl-carrier protein]:malonyl-[acyl-carrier-protein] (rxn05346), EC 2.3.1.41
   H+ + Butyryl-ACP + Malonyl-acyl-carrierprotein- => CO2 + 3-Oxohexanoyl-[acp] + ACP  (cytosol)
   Genes: (peg.1859 and peg.1863) or (peg.2022)

22. Tetradecanoyl-[acyl-carrier protein]:malonyl-[acyl-carrier-protein] (rxn05344), EC 2.3.1.41
   H+ + Myristoyl-ACP + Malonyl-acyl-carrierprotein- => CO2 + 3-oxohexadecanoyl-acp + ACP  (cytosol)
   Genes: (peg.1859 and peg.1863) or (peg.2022)

23. hexanoyl-[acyl-carrier protein]:malonyl-[acyl-carrier-protein] (rxn05350), EC 2.3.1.41
   H+ + Hexanoyl-ACP + Malonyl-acyl-carrierprotein- => CO2 + 3-oxooctanoyl-acp + ACP  (cytosol)
   Genes: (peg.1859 and peg.1863) or (peg.2022)

24. dodecanoyl-[acyl-carrier-protein]:malonyl-[acyl-carrier-protein] (rxn05345), EC 2.3.1.41
   H+ + Dodecanoyl-ACP + Malonyl-acyl-carrierprotein- => CO2 + 3-oxotetradecanoyl-acp + ACP  (cytosol)
   Genes: (peg.1859 and peg.1863) or (peg.2022)

25. Octanoyl-[acyl-carrier protein]:malonyl-[acyl-carrier-protein] (rxn05343), EC 2.3.1.41
   H+ + Octanoyl-ACP + Malonyl-acyl-carrierprotein- => CO2 + 3-oxodecanoyl-acp + ACP  (cytosol)
   Genes: (peg.1859 and peg.1863) or (peg.2022)

26. Acetyl-CoA:carbon-dioxide ligase (ADP-forming) (rxn06673), EC 6.4.1.2
   Acetyl-CoA + Carboxybiotin-carboxyl-carrier protein <=> Malonyl-CoA + Holo-[carboxylase]  (cytosol)
   Genes: peg.544

27. biotin-carboxyl-carrier-protein:carbon-dioxide ligase (ADP-forming) (rxn06672), EC 6.3.4.14
   ATP + H2CO3 + Holo-[carboxylase] <=> ADP + Phosphate + H+ + Carboxybiotin-carboxyl-carrier protein  (cytosol)
   Genes: (peg.187 and peg.3007 and peg.3008) or (peg.187 and peg.544)